One subsystem of EintestinalisATCC50506 (maureencarey/paradigm), a genome-scale metabolic model of an organism or community that the file does not name: 11 reactions and 4 genes.
The model file names no subsystems; reactions are grouped by the subsystem or pathway that their identifiers have in BiGG, VMH, KEGG or MetaCyc, so a group may be only a fragment of its pathway.

1. 2-Methylacetyl-CoA thiolase, EC 2.3.1.9, 2.3.1.16
   2-Methyl-3-acetoacetyl-CoA + CoA => Acetyl-CoA + Propanoyl-CoA  (cytoplasm)
   Genes: Eint_060870-t26_1-p1
   Rhea 30721, 30719; KEGG R00927; MetaNetX MNXR95195

2. Hydroxymethylglutaryl-coa synthase, EC 2.3.3.10
   Acetoacetyl-CoA + Acetyl-CoA + H2O => CoA + Hydroxymethylglutaryl CoA  (cytoplasm)
   Genes: Eint_100450-t26_1-p1
   MetaNetX MNXR100660

3. 2-oxoisovalerate dehydrogenase (acylating; 4-methyl-2-oxopentaoate), EC 1.2.1.25
   4-Methyl-2-oxopentanoate + CoA + NAD+ => CO2 + Isovaleryl-CoA + NADH  (cytoplasm)
   Genes: (Eint_041140-t26_1-p1 and Eint_091020-t26_1-p1) or Eint_041140-t26_1-p1 or Eint_091020-t26_1-p1
   Rhea 25179, 25180; KEGG R01651; MetaNetX MNXR102172

4. 2-oxoisovalerate dehydrogenase (acylating; 3-methyl-2-oxobutanoate), EC 1.2.1.25
   3-Methyl-2-oxobutanoate + CoA + NAD+ => CO2 + Isobutyryl-CoA + NADH  (cytoplasm)
   Genes: (Eint_041140-t26_1-p1 and Eint_091020-t26_1-p1) or Eint_041140-t26_1-p1 or Eint_091020-t26_1-p1
   Rhea 13999, 14000; KEGG R01210; MetaNetX MNXR102173

5. 2-oxoisovalerate dehydrogenase (acylating; 3-methyl-2-oxopentanoate), EC 1.2.1.25
   (S)-3-Methyl-2-oxopentanoate + CoA + NAD+ => 2-Methylbutanoyl-CoA + CO2 + NADH  (cytoplasm)
   Genes: (Eint_041140-t26_1-p1 and Eint_091020-t26_1-p1) or Eint_041140-t26_1-p1 or Eint_091020-t26_1-p1
   Rhea 30908, 30907; MetaNetX MNXR102174

6. 3-methyl-2-oxobutanoate dehydrogenase, 2-Methyl-1-hydroxybutyl-ThPP transforming
   2-Methyl-1-hydroxybutyl-ThPP [mitochondrion] + Lipoamide [cytoplasm] => S-(2-Methylbutanoyl)-dihydrolipoamide [cytoplasm] + Thiamine diphosphate [cytoplasm]
   Genes: Eint_041140-t26_1-p1
   MetaNetX MNXR101694

7. 3-methyl-2-oxobutanoate dehydrogenase, EC 1.2.4.4
   3-Methyl-2-oxobutanoate [cytoplasm] + H+ [cytoplasm] + Thiamine diphosphate [cytoplasm] => 2-Methyl-1-hydroxypropyl-ThPP [mitochondrion] + CO2 [cytoplasm]
   Genes: Eint_041140-t26_1-p1
   KEGG R07599; MetaNetX MNXR101693

8. 3-methyl-2-oxobutanoate dehydrogenase, 2-Methyl-1-hydroxypropyl-ThPP transforming, EC 1.2.4.4
   2-Methyl-1-hydroxypropyl-ThPP [mitochondrion] + Lipoamide [cytoplasm] => S-(2-Methylpropanoyl)-dihydrolipoamide [cytoplasm] + Thiamine diphosphate [cytoplasm]
   Genes: Eint_041140-t26_1-p1
   MetaNetX MNXR101695

9. 3-methyl-2-oxobutanoate dehydrogenase, 3-Methyl-2-oxopentanoate transforming, EC 1.2.4.4
   (S)-3-Methyl-2-oxopentanoate [cytoplasm] + H+ [cytoplasm] + Thiamine diphosphate [cytoplasm] => 2-Methyl-1-hydroxybutyl-ThPP [mitochondrion] + CO2 [cytoplasm]
   Genes: Eint_041140-t26_1-p1
   KEGG R07603; MetaNetX MNXR101697

10. 3-methyl-2-oxobutanoate dehydrogenase, 4-Methyl-2-oxopentanoate transforming, EC 1.2.4.4
   4-Methyl-2-oxopentanoate [cytoplasm] + H+ [cytoplasm] + Thiamine diphosphate [cytoplasm] => 3-Methyl-1-hydroxybutyl-ThPP [mitochondrion] + CO2 [cytoplasm]
   Genes: Eint_041140-t26_1-p1
   KEGG R07601; MetaNetX MNXR101698

11. 3-methyl-2-oxobutanoate dehydrogenase, 3-Methyl-1-hydroxybutyl-ThPP transforming, EC 1.2.4.4
   3-Methyl-1-hydroxybutyl-ThPP [mitochondrion] + Lipoamide [cytoplasm] => S-(3-Methylbutanoyl)-dihydrolipoamide [cytoplasm] + Thiamine diphosphate [cytoplasm]
   Genes: Eint_041140-t26_1-p1
   MetaNetX MNXR101696

Genes: Eint_060870-t26_1-p1, Eint_100450-t26_1-p1, Eint_041140-t26_1-p1, Eint_091020-t26_1-p1

Subsystem: Valine, leucine and isoleucine degradation